A KEGG organism pathway
Organism: Escherichia coli B C3029 (Prokaryotes > Bacteria > Enterobacteria > Escherichia)
Genes are placed on KEGG's reference pathway by orthology. The organism may not use every step.

Reaction sequence 1 (genes listed for only part of it)
1) L-Aspartate => 4-Phospho-L-aspartate. ATP + L-Aspartate <=> ADP + 4-Phospho-L-aspartate (R00480, EC 2.7.2.4). Catalysed by aspartate kinase: C3029_01755; bifunctional aspartokinase / homoserine dehydrogenase 1: thrA (C3029_03310); bifunctional aspartokinase / homoserine dehydrogenase 2: metL (C3029_01325).
2) 4-Phospho-L-aspartate => L-Aspartate 4-semialdehyde. L-Aspartate 4-semialdehyde + Orthophosphate + NADP+ <=> 4-Phospho-L-aspartate + NADPH + H+ (R02291, EC 1.2.1.11). Catalysed by aspartate-semialdehyde dehydrogenase: C3029_21190.
3) L-Aspartate 4-semialdehyde <=> L-Homoserine. L-Homoserine + NAD+ <=> L-Aspartate 4-semialdehyde + NADH + H+ (R01773, EC 1.1.1.3). Catalysed by bifunctional aspartokinase / homoserine dehydrogenase 1: thrA; bifunctional aspartokinase / homoserine dehydrogenase 2: metL. Alternatively: L-Homoserine + NADP+ <=> L-Aspartate 4-semialdehyde + NADPH + H+ (R01775, EC 1.1.1.3). Catalysed by bifunctional aspartokinase / homoserine dehydrogenase 1: thrA; bifunctional aspartokinase / homoserine dehydrogenase 2: metL.
4) L-Homoserine <=> O-Succinyl-L-homoserine. Succinyl-CoA + L-Homoserine <=> CoA + O-Succinyl-L-homoserine (R01777, EC 2.3.1.46). Catalysed by homoserine O-succinyltransferase/O-acetyltransferase: C3029_01700.
5) O-Succinyl-L-homoserine => L-Cystathionine. O-Succinyl-L-homoserine + L-Cysteine <=> L-Cystathionine + Succinate (R03260, EC 2.5.1.48). Catalysed by cystathionine gamma-synthase: C3029_01320.
6) From the product of step 3: L-Homoserine => O-Phospho-L-homoserine. ATP + L-Homoserine <=> ADP + O-Phospho-L-homoserine (R01771, EC 2.7.1.39). Catalysed by homoserine kinase: C3029_03305.
7) O-Phospho-L-homoserine => L-Cystathionine. Reaction R13363. No gene is listed for this step.
8) L-Cystathionine => L-Homocysteine. L-Cystathionine + H2O <=> L-Homocysteine + Ammonia + Pyruvate (R01286, EC 4.4.1.13). Catalysed by cysteine-S-conjugate beta-lyase: C3029_19035; cysteine-S-conjugate beta-lyase: C3029_12460.
9) L-Homocysteine => L-Methionine. 5-Methyltetrahydrofolate + L-Homocysteine <=> Tetrahydrofolate + L-Methionine (R00946, EC 2.1.1.13). Catalysed by 5-methyltetrahydrofolate--homocysteine methyltransferase: metH (C3029_01730). Alternatively: 5-Methyltetrahydropteroyltri-L-glutamate + L-Homocysteine <=> Tetrahydropteroyltri-L-glutamate + L-Methionine (R04405, EC 2.1.1.14). Catalysed by 5-methyltetrahydropteroyltriglutamate--homocysteine methyltransferase: C3029_00670.

Reaction sequence 2
1) L-Serine <=> O-Acetyl-L-serine. L-Serine + Acetyl-CoA <=> O-Acetyl-L-serine + CoA (R00586, EC 2.3.1.30). Catalysed by serine O-acetyltransferase: cysE (C3029_22170).
2) O-Acetyl-L-serine + Hydrogen sulfide => L-Cysteine. O-Acetyl-L-serine + Hydrogen sulfide <=> L-Cysteine + Acetate (R00897, EC 2.5.1.47). Catalysed by cysteine synthase: C3029_16175.

Reaction sequence 3 (genes listed for only part of it)
1) L-Methionine => S-Adenosyl-L-methionine. Orthophosphate + Diphosphate + S-Adenosyl-L-methionine <=> ATP + L-Methionine + H2O (R00177, EC 2.5.1.6). Catalysed by S-adenosylmethionine synthetase: C3029_18655.
2) S-Adenosyl-L-methionine => S-Adenosyl-L-homocysteine. Reaction R10404. No gene is listed for this step.
3) S-Adenosyl-L-homocysteine => S-Ribosyl-L-homocysteine. S-Adenosyl-L-homocysteine + H2O <=> S-Ribosyl-L-homocysteine + Adenine (R00194, EC 3.2.2.9). Catalysed by adenosylhomocysteine nucleosidase: C3029_04570.
4) S-Ribosyl-L-homocysteine => L-Homocysteine. S-Ribosyl-L-homocysteine <=> (S)-4,5-Dihydroxypentane-2,3-dione + L-Homocysteine (R01291, EC 4.4.1.21). Catalysed by S-ribosylhomocysteine lyase: C3029_17390.
5) L-Homocysteine => L-Cystathionine. Reaction R10305. No gene is listed for this step.
6) L-Cystathionine <=> L-Cysteine. Reaction R01001. No gene is listed for this step.

Further reactions
S-Adenosyl-L-methionine => S-Adenosylmethioninamine. S-Adenosyl-L-methionine + H+ <=> S-Adenosylmethioninamine + CO2 (R00178, EC 4.1.1.50). Catalysed by S-adenosylmethionine decarboxylase: C3029_04350.
S-Adenosylmethioninamine => 5'-Methylthioadenosine. S-Adenosylmethioninamine + Putrescine <=> 5'-Methylthioadenosine + Spermidine (R01920, EC 2.5.1.16). Catalysed by spermidine synthase: C3029_04355.
5'-Methylthioadenosine => 5-Methylthio-D-ribose. 5'-Methylthioadenosine + H2O <=> Adenine + 5-Methylthio-D-ribose (R01401, EC 3.2.2.9). Catalysed by adenosylhomocysteine nucleosidase: C3029_04570.
5'-Methylthioadenosine => S-Methyl-5-thio-D-ribose 1-phosphate. 5'-Methylthioadenosine + Orthophosphate <=> Adenine + S-Methyl-5-thio-D-ribose 1-phosphate (R01402, EC 2.4.2.28). Catalysed by purine-nucleoside/S-methyl-5'-thioadenosine phosphorylase / adenosine deaminase: C3029_17090.
4-Methylthio-2-oxobutanoic acid => L-Methionine. 4-Methylthio-2-oxobutanoic acid + L-Glutamate <=> L-Methionine + 2-Oxoglutarate (R07396, EC 2.6.1.57). Catalysed by aromatic-amino-acid transaminase: C3029_01925.
L-Homoserine => O-Acetyl-L-homoserine. Acetyl-CoA + L-Homoserine <=> CoA + O-Acetyl-L-homoserine (R01776, EC 2.3.1.31). Catalysed by homoserine O-succinyltransferase/O-acetyltransferase: C3029_01700.
O-Acetyl-L-homoserine => L-Homocysteine. O-Acetyl-L-homoserine + Thiosulfate + Thioredoxin + H+ <=> L-Homocysteine + Sulfite + Thioredoxin disulfide + Acetate (R02026). Catalysed by cystathionine gamma-synthase: C3029_01320.
O-Acetyl-L-homoserine => L-Cystathionine. O-Acetyl-L-homoserine + L-Cysteine <=> L-Cystathionine + Acetate (R03217, EC 2.5.1.48). Catalysed by cystathionine gamma-synthase: C3029_01320.
O-Succinyl-L-homoserine => 2-Oxobutanoate. O-Succinyl-L-homoserine + H2O <=> 2-Oxobutanoate + Succinate + Ammonia (R00999, EC 2.5.1.48). Catalysed by cystathionine gamma-synthase: C3029_01320.
2-Oxobutanoate <=> (S)-2-Aminobutanoate. (S)-2-Aminobutanoate + 2-Oxoglutarate <=> 2-Oxobutanoate + L-Glutamate (R10991, EC 2.6.1.42). Catalysed by branched-chain amino acid aminotransferase: C3029_00350.
(S)-2-Aminobutanoate => gamma-L-Glutamyl-L-2-aminobutyrate. ATP + L-Glutamate + (S)-2-Aminobutanoate <=> ADP + Orthophosphate + gamma-L-Glutamyl-L-2-aminobutyrate (R10993, EC 6.3.2.2). Catalysed by glutamate---cysteine ligase: C3029_17395.
O-Succinyl-L-homoserine => L-Homocysteine. O-Succinyl-L-homoserine + Hydrogen sulfide <=> L-Homocysteine + Succinate (R01288, EC 2.5.1.48). Catalysed by cystathionine gamma-synthase: C3029_01320.
L-Cysteine <=> Pyruvate. L-Cysteine + H2O <=> Hydrogen sulfide + Pyruvate + Ammonia (R00782, EC 4.4.1.13). Catalysed by cysteine-S-conjugate beta-lyase: C3029_19035; cysteine-S-conjugate beta-lyase: C3029_12460.
3-Sulfino-L-alanine => 3-Sulfinylpyruvate. 3-Sulfino-L-alanine + 2-Oxoglutarate <=> 3-Sulfinylpyruvate + L-Glutamate (R02619, EC 2.6.1.1). Catalysed by aspartate aminotransferase: C3029_09050.
Mercaptopyruvate => Pyruvate. Mercaptopyruvate + Thioredoxin <=> Hydrogen sulfide + Pyruvate + Thioredoxin disulfide (R03105, EC 2.8.1.2). Catalysed by thiosulfate/3-mercaptopyruvate sulfurtransferase: sseA (C3029_16685).
L-Cysteine <=> Mercaptopyruvate. L-Cysteine + 2-Oxoglutarate <=> Mercaptopyruvate + Glutamate (R00896, EC 2.6.1.1). Catalysed by aspartate aminotransferase: C3029_09050.
L-Cysteate <=> 3-Sulfopyruvate. L-Cysteate + 2-Oxoglutarate <=> 3-Sulfopyruvate + L-Glutamate (R02433, EC 2.6.1.1). Catalysed by aspartate aminotransferase: C3029_09050.
L-Cysteine <=> D-Cysteine (R00903, EC 5.1.1.10). Catalysed by amino-acid racemase: C3029_18180.
L-Cystine => Thiocysteine. L-Cystine + H2O <=> Pyruvate + Ammonia + Thiocysteine (R02408, EC 4.4.1.13). Catalysed by cysteine-S-conjugate beta-lyase: C3029_19035; cysteine-S-conjugate beta-lyase: C3029_12460.
L-Serine => Dehydroalanine. L-Serine <=> Dehydroalanine + H2O (R00590, EC 4.3.1.17). Catalysed by L-serine dehydratase: C3029_13495, C3029_17925, C3029_19560.
O-Phospho-L-serine <=> 3-Phosphonooxypyruvate. O-Phospho-L-serine + 2-Oxoglutarate <=> 3-Phosphonooxypyruvate + L-Glutamate (R04173, EC 2.6.1.52). Catalysed by phosphoserine aminotransferase: C3029_08945.
3-Phosphonooxypyruvate <=> 3-Phospho-D-glycerate. 3-Phospho-D-glycerate + NAD+ <=> 3-Phosphonooxypyruvate + NADH + H+ (R01513, EC 1.1.1.95). Catalysed by D-3-phosphoglycerate dehydrogenase / 2-oxoglutarate reductase: C3029_18470.
O-Phospho-L-serine => L-Cysteine. O-Phospho-L-serine + Hydrogen sulfide <=> L-Cysteine + Orthophosphate (R07274, EC 2.5.1.47). Catalysed by cysteine synthase: C3029_16175.
O-Acetyl-L-serine => S-Sulfo-L-cysteine. O-Acetyl-L-serine + Thiosulfate <=> S-Sulfo-L-cysteine + Acetate (R03132, EC 2.5.1.144). Catalysed by S-sulfo-L-cysteine synthase (O-acetyl-L-serine-dependent): cysM (C3029_16210).
L-Methionine S-oxide => L-Methionine. L-Methionine + Thioredoxin disulfide + H2O <=> L-Methionine S-oxide + Thioredoxin (R02025, EC 1.8.4.14). Catalysed by L-methionine (R)-S-oxide reductase: C3029_13605.
(2R)-3-Sulfolactate <=> 3-Sulfopyruvate. (2R)-3-Sulfolactate + NAD+ <=> 3-Sulfopyruvate + NADH + H+ (R07136, EC 1.1.1.37). Catalysed by malate dehydrogenase: C3029_20165.

Compounds on the reference map, across all species
S-Adenosyl-L-methionine; S-Adenosyl-L-homocysteine; Pyruvate; L-Alanine; L-Aspartate; Glutathione; Sulfate; L-Serine; L-Methionine; Sulfite; L-Cysteine; 2-Oxobutanoate; L-Homocysteine; 5'-Methylthioadenosine; 3-Phospho-D-glycerate; L-Homoserine; Hydrogen sulfide; Methanethiol; L-Aspartate 4-semialdehyde; L-Cystine; L-Cysteate; 3-Sulfino-L-alanine; D-Cysteine; Mercaptopyruvate; O-Acetyl-L-serine; O-Phospho-L-serine; O-Acetyl-L-homoserine; O-Phospho-L-homoserine; O-Succinyl-L-homoserine; S-Adenosylmethioninamine; 4-Methylthio-2-oxobutanoic acid; 1-Aminocyclopropane-1-carboxylate; L-Homocystine; Thiocysteine; Dehydroalanine; L-Cystathionine; (S)-2-Aminobutanoate; L-Methionine S-oxide; 4-Phospho-L-aspartate; 5-Methylthio-D-ribose; N-Formylmethionine; 3-Phosphonooxypyruvate; S-Inosyl-L-homocysteine; S-Ribosyl-L-homocysteine; S-Methyl-5-thio-D-ribose 1-phosphate; S-Methyl-5-thio-D-ribulose 1-phosphate; Nicotianamine; Aminoacyl-L-methionine; S-Glutathionyl-L-cysteine; 3-Sulfinylpyruvate; 3-Sulfopyruvate; 3-Mercaptolactate; S-Sulfo-L-cysteine; Ethylene; 3-(Methylthio)propanoate; Sulfur dioxide; 1-Deoxy-D-xylulose 5-phosphate; HSO3-; (S)-3-Sulfolactate; (2R)-3-Sulfolactate; 1,2-Dihydroxy-5-(methylthio)pent-1-en-3-one; 2,3-Diketo-5-methylthiopentyl-1-phosphate; 2-Hydroxy-3-keto-5-methylthiopentenyl-1-phosphate; N-Acyl-L-homoserine lactone; 5'-S-Methyl-5'-thioinosine; gamma-L-Glutamyl-L-2-aminobutyrate; Ophthalmate; S-Methyl-1-thio-D-xylulose 5-phosphate

This pathway is Cysteine and methionine metabolism - Escherichia coli B C3029.
KEGG pathway ecob00270
Class: Metabolism > Amino acid metabolism

Cysteine and methionine are sulfur-containing amino acids. Cysteine is synthesized from serine through different pathways in different organism groups. In bacteria and plants, cysteine is converted from serine (via acetylserine) by transfer of hydrogen sulfide. In animals, methionine-derived homocysteine is used as sulfur source and its condensation product with serine (cystathionine) is converted to cysteine. Cysteine is metabolized to pyruvate in multiple routes. Methionine is an essential amino acid, which animals cannot synthesize. In bacteria and plants, methionine is synthesized from aspartate. S-Adenosylmethionine (SAM), synthesized from methionine and ATP, is a methyl group donor in many important transfer reactions including DNA methylation for regulation of gene expression. SAM may also be used to regenerate methionine in the methionine salvage pathway.

Modules complete in this genome
Cysteine biosynthesis, serine => cysteine (M00021)
Methionine biosynthesis, aspartate => homoserine => methionine (M00017)

Related pathways
Glycolysis / Gluconeogenesis; Alanine, aspartate and glutamate metabolism; Glycine, serine and threonine metabolism; Valine, leucine and isoleucine biosynthesis; Taurine and hypotaurine metabolism; Glutathione metabolism; Pyruvate metabolism; Propanoate metabolism; Pantothenate and CoA biosynthesis; Terpenoid backbone biosynthesis; Sulfur metabolism
